Pathway: Steroid biosynthesis - Sphingopyxis sp. FD7
KEGG pathway spfd00100
Organism: Sphingopyxis sp. FD7 (Prokaryotes > Bacteria > Alphaproteobacteria > Sphingopyxis)
Derived from the reference map by orthology, which does not show that the pathway is active here.
Only part of this genome's gene assignments is listed here.
Class: Metabolism > Lipid metabolism

[Reactions]
  Cholesterol ester => Cholesterol. Cholesterol ester + H2O <=> Cholesterol + Fatty acid (R01462, EC 3.1.1.13). Catalysed by TAG lipase / steryl ester hydrolase / phospholipase A2 / LPA acyltransferase: SPYCA_2278.
